One subsystem of Aliivibrio_salmonicida_A_A25_bc69_testmultiplegenomes (TheMEMOLab/SalmonMicrobialGenomeAtlas_SMGA), a genome-scale metabolic model of Aliivibrio salmonicida: 7 reactions and 10 genes.

1. Formate Dehydrogenase, EC 1.2.1.2
   Formate + NAD+ -> CO2 + NADH  (cytosol)
   Genes: Aliivibrio_salmonicida_A_A25_bc69__testmultiplegenomes.RAST.CDS.1346

2. Glyoxylate synthase, reversible
   CoA + H+ + L-malate <-> Acetyl-CoA + glyoxylate + H2O  (cytosol)
   Genes: Aliivibrio_salmonicida_A_A25_bc69__testmultiplegenomes.RAST.CDS.2273

3. Glyoxylate Oxidase
   glyoxylate + H2O + NAD+ -> 2 H+ + NADH + oxalate(2-)  (cytosol)
   Genes: Aliivibrio_salmonicida_A_A25_bc69__testmultiplegenomes.RAST.CDS.1685 or Aliivibrio_salmonicida_A_A25_bc69__testmultiplegenomes.RAST.CDS.898 or Aliivibrio_salmonicida_A_A25_bc69__testmultiplegenomes.RAST.CDS.130

4. Glycolate dehydrogenase (NAD), EC 1.1.1.26, 1.1.1.29, 1.1.1.79
   glyoxylate + H+ + NADH -> glycolate + NAD+  (cytosol)
   Genes: Aliivibrio_salmonicida_A_A25_bc69__testmultiplegenomes.RAST.CDS.2675

5. Phosphoglycolate Phosphatase, EC 3.1.3.18
   2-phosphonatoglycolate(3-) + H2O -> glycolate + phosphate  (cytosol)
   Genes: Aliivibrio_salmonicida_A_A25_bc69__testmultiplegenomes.RAST.CDS.2569

6. tartronate semialdehyde reductase irreversible
   2-Hydroxy-3-oxopropanoate + H+ + NADH -> D-glycerate + NAD+  (cytosol)
   Genes: Aliivibrio_salmonicida_A_A25_bc69__testmultiplegenomes.RAST.CDS.1628 or Aliivibrio_salmonicida_A_A25_bc69__testmultiplegenomes.RAST.CDS.3595 or Aliivibrio_salmonicida_A_A25_bc69__testmultiplegenomes.RAST.CDS.1629

7. tartronate semialdehyde reductase, NADP
   2-Hydroxy-3-oxopropanoate + H+ + NADPH <-> D-glycerate + NADP+  (cytosol)
   Genes: Aliivibrio_salmonicida_A_A25_bc69__testmultiplegenomes.RAST.CDS.1628 or Aliivibrio_salmonicida_A_A25_bc69__testmultiplegenomes.RAST.CDS.1629 or Aliivibrio_salmonicida_A_A25_bc69__testmultiplegenomes.RAST.CDS.3595

Subsystem: Glyoxylate and dicarboxylate metabolism